Cardiolipin Biosynthesis CL(a-13:0/i-16:0/i-24:0/i-12:0) (SMP0046856, PW047762)

Organism: Homo sapiens
Category: Disease

Steps
1. NADH + Dihydroxyacetone phosphate + Hydrogen Ion => NAD + Glycerol 3-phosphate; enzyme: Glycerol-3-phosphate dehydrogenase [NAD(+)], cytoplasmic (GPD1)
2. Anteisotridecanoyl-CoA + Glycerol 3-phosphate => Coenzyme A + LPA(a-13:0/0:0); enzyme: Glycerol-3-phosphate acyltransferase 1, mitochondrial (GPAM)
3. Isohexadecanoyl-CoA + LPA(a-13:0/0:0) => Coenzyme A + PA(a-13:0/i-16:0); enzyme: 1-acyl-sn-glycerol-3-phosphate acyltransferase epsilon (AGPAT5)
4. Cytidine triphosphate + PA(a-13:0/i-16:0) => CDP-DG(a-13:0/i-16:0) + Pyrophosphate; enzyme: Phosphatidate cytidylyltransferase 2 (CDS2); EC 2.7.7.41
5. CDP-DG(a-13:0/i-16:0) + Glycerol 3-phosphate => Cytidine monophosphate + PGP(a-13:0/i-16:0); enzyme: CDP-diacylglycerol--glycerol-3-phosphate 3-phosphatidyltransferase, mitochondrial (PGS1); EC 2.7.8.5
6. Water + PGP(a-13:0/i-16:0) => Phosphate + PG(a-13:0/i-16:0); enzyme: Phosphatidylglycerophosphatase and protein-tyrosine phosphatase 1 (PTPMT1)
7. CDP-DG(i-24:0/i-12:0) + PG(a-13:0/i-16:0) => CL(a-13:0/i-16:0/i-24:0/i-12:0) + Cytidine monophosphate; enzyme: Cardiolipin synthase (CRLS1)

Linked pathways
Glycolysis via Dihydroxyacetone phosphate

Proteins
Phosphatidate cytidylyltransferase 2 (CDS2, O95674); Cardiolipin synthase (CRLS1, Q9UJA2); CDP-diacylglycerol--glycerol-3-phosphate 3-phosphatidyltransferase, mitochondrial (PGS1, Q32NB8); Glycerol-3-phosphate acyltransferase 1, mitochondrial (GPAM, Q9HCL2); Glycerol-3-phosphate dehydrogenase [NAD(+)], cytoplasmic (GPD1, P21695); Phosphatidylglycerophosphatase and protein-tyrosine phosphatase 1 (PTPMT1, Q8WUK0); 1-acyl-sn-glycerol-3-phosphate acyltransferase epsilon (AGPAT5, Q9NUQ2)

Metabolites
Anteisotridecanoyl-CoA; CDP-DG(a-13:0/i-16:0); CDP-DG(i-24:0/i-12:0); CL(a-13:0/i-16:0/i-24:0/i-12:0); Coenzyme A; Cytidine monophosphate; Cytidine triphosphate; Dihydroxyacetone phosphate; Glycerol 3-phosphate; Hydrogen Ion; Isohexadecanoyl-CoA; LPA(a-13:0/0:0); NAD; NADH; PA(a-13:0/i-16:0); PG(a-13:0/i-16:0); PGP(a-13:0/i-16:0); Phosphate; Pyrophosphate; Water

Description
Cardiolipin (CL) is an important component of the inner mitochondrial membrane where it constitutes about 20% of the total lipid composition. It is essential for the optimal function of numerous enzymes that are involved in mitochondrial energy metabolism. (Wikipedia) Cardiolipin biosynthesis occurs mainly in the mitochondria, but there also exists an alternative synthesis route for CDP-diacylglycerol that takes place in the endoplasmic reticulum. This second route may supplement this pathway. All membrane-localized enzymes are coloured dark green in the image. First, dihydroxyacetone phosphate (or glycerone phosphate) from glycolysis is used by the cytosolic enzyme glycerol-3-phosphate dehydrogenase [NAD(+)] to synthesize sn-glycerol 3-phosphate. Second, the mitochondrial outer membrane enzyme glycerol-3-phosphate acyltransferase esterifies an acyl-group to the sn-1 position of sn-glycerol 3-phosphate to form 1-acyl-sn-glycerol 3-phosphate (lysophosphatidic acid or LPA). Third, the enzyme 1-acyl-sn-glycerol-3-phosphate acyltransferase converts LPA into phosphatidic acid (PA or 1,2-diacyl-sn-glycerol 3-phosphate) by esterifying an acyl-group to the sn-2 position of the glycerol backbone. PA is then transferred to the inner mitochondrial membrane to continue cardiolipin synthesis. Fourth, magnesium-dependent phosphatidate cytidylyltransferase catalyzes the conversion of PA into CDP-diacylglycerol. Fifth, CDP-diacylglycerol--glycerol-3-phosphate 3-phosphatidyltransferase synthesizes phosphatidylglycerophosphate (PGP). Sixth, phosphatidylglycerophosphatase and protein-tyrosine phosphatase dephosphorylates PGP to form phosphatidylglycerol (PG). Last, cardiolipin synthase catalyzes the synthesis of cardiolipin by transferring a phosphatidyl group from a second CDP-diacylglycerol to PG. It requires a divalent metal cation cofactor. Newly synthesized cardiolipins undergo remodeling, a process carried out by the enzyme tafazzin. A mutated tafazzin gene disrupts this post-synthetic remodeling and causes Barth syndrome (BTHS), an X-linked human disease (PMID: 16973164). BTHS patients seem to lack acyl specificity and consequently, many potential cardiolipin species can exist (PMID: 16226238).

References
PMID 16678169, PMID 21173190, PMID 22409430, PMID 18238778, PMID 16460752, PMID 24549054, PMID 7772607, PMID 14702039, PMID 17974005